# Sphingolipid metabolism - Salmonella enterica subsp. enterica serovar Gallinarum/pullorum CDC1983-67
KEGG pathway sega00600
Organism: Salmonella enterica subsp. enterica serovar Gallinarum/pullorum CDC1983-67 (Prokaryotes > Bacteria > Enterobacteria > Salmonella)
The steps and any description are KEGG's general ones. This genome's genes are matched to them by orthology.
Class: Metabolism > Lipid metabolism

Reactions
* Digalactosylceramide => Galactosylceramide. Digalactosylceramide + H2O <=> Galactosylceramide + D-Galactose (R04019, EC 3.2.1.22). Catalysed by alpha-galactosidase: melA (SPUCDC_4276).
* Sulfatide => Galactosylceramide. Sulfatide + H2O <=> Galactosylceramide + Sulfate (R04856, EC 3.1.6.1). Catalysed by arylsulfatase: SPUCDC_0038, SPUCDC_3111.
* alpha-D-Galactosyl-(1->4)-beta-D-galactosyl-(1->4)-beta-D-glucosyl-(1<->1)-ceramide => Lactosylceramide. alpha-D-Galactosyl-(1->4)-beta-D-galactosyl-(1->4)-beta-D-glucosyl-(1<->1)-ceramide + H2O <=> D-Galactose + Lactosylceramide (R03618, EC 3.2.1.22). Catalysed by alpha-galactosidase: melA.
